One subsystem of Cecum.out.p_ctg.gfa.seq.fa.len.linear.fa.bin.762 (ParkinsonLab/ChickenGIT_modeling), a genome-scale metabolic model of an organism or community that the file does not name: 12 reactions and 7 genes.

1. Acetyl-CoA carbon-dioxide ligase, EC 2.1.3.15
   Acetyl-CoA + carboxybiotin → Malonyl-CoA + BIOT  (cytosol)
   Genes: sequence_2_854931_855764 and sequence_2_855797_856723

2. Malonyl-CoA:[acyl-carrier-protein] S-malonyltransferase, EC 2.3.1.39
   Malonyl-CoA + ACP → CoA + Malonyl-acyl-carrierprotein-  (cytosol)
   Genes: sequence_2_485817_487370 or sequence_2_849356_850273 or sequence_2_850500_851165

3. Octanoyl-[acyl-carrier protein]:malonyl-[acyl-carrier-protein] C-acyltransferase (decarboxylating), EC 2.3.1.179, 2.3.1.41
   H+ + Octanoyl-ACP + Malonyl-acyl-carrierprotein- → CO2 + 3-oxodecanoyl-acp + ACP  (cytosol)
   Genes: sequence_2_485817_487370 or sequence_2_848265_849179 or sequence_2_850500_851165 or sequence_2_851196_852434

4. acetyl-CoA:[acyl-carrier-protein] S-acetyltransferase, EC 2.3.1.85, 2.3.1.86
   Acetyl-CoA + ACP ⇌ CoA + Acetyl-ACP  (cytosol)
   Genes: sequence_2_485817_487370 or sequence_2_848265_849179 or sequence_2_850500_851165

5. Acyl-[acyl-carrier-protein]:malonyl-[acyl-carrier-protein] C-acyltransferase (decarboxylating), EC 2.3.1.179, 2.3.1.41
   H+ + Malonyl-acyl-carrierprotein- + Acetyl-ACP → CO2 + Acetoacetyl-ACP + ACP  (cytosol)
   Genes: sequence_2_485817_487370 or sequence_2_848265_849179 or sequence_2_850500_851165 or sequence_2_851196_852434

6. Tetradecanoyl-[acyl-carrier protein]:malonyl-[acyl-carrier-protein] C-acyltransferase (decarboxylating), EC 2.3.1.179, 2.3.1.41
   H+ + Myristoyl-ACP + Malonyl-acyl-carrierprotein- → CO2 + 3-oxohexadecanoyl-acp + ACP  (cytosol)
   Genes: sequence_2_485817_487370 or sequence_2_848265_849179 or sequence_2_850500_851165 or sequence_2_851196_852434

7. dodecanoyl-[acyl-carrier-protein]:malonyl-[acyl-carrier-protein] C-acyltransferase (decarboxylating), EC 2.3.1.179, 2.3.1.41
   H+ + Dodecanoyl-ACP + Malonyl-acyl-carrierprotein- → CO2 + 3-oxotetradecanoyl-acp + ACP  (cytosol)
   Genes: sequence_2_485817_487370 or sequence_2_848265_849179 or sequence_2_850500_851165 or sequence_2_851196_852434

8. butyryl-[acyl-carrier protein]:malonyl-[acyl-carrier-protein] C-acyltransferase (decarboxylating), EC 2.3.1.179, 2.3.1.41
   H+ + Butyryl-ACP + Malonyl-acyl-carrierprotein- → CO2 + 3-Oxohexanoyl-[acp] + ACP  (cytosol)
   Genes: sequence_2_485817_487370 or sequence_2_848265_849179 or sequence_2_850500_851165 or sequence_2_851196_852434

9. Decanoyl-[acyl-carrier protein]:malonyl-[acyl-carrier-protein] C-acyltransferase (decarboxylating), EC 2.3.1.179, 2.3.1.41
   H+ + Decanoyl-ACP + Malonyl-acyl-carrierprotein- → CO2 + 3-oxododecanoyl-acp + ACP  (cytosol)
   Genes: sequence_2_485817_487370 or sequence_2_848265_849179 or sequence_2_850500_851165 or sequence_2_851196_852434

10. hexanoyl-[acyl-carrier protein]:malonyl-[acyl-carrier-protein] C-acyltransferase (decarboxylating), EC 2.3.1.179, 2.3.1.41
   H+ + Hexanoyl-ACP + Malonyl-acyl-carrierprotein- → CO2 + 3-oxooctanoyl-acp + ACP  (cytosol)
   Genes: sequence_2_485817_487370 or sequence_2_848265_849179 or sequence_2_850500_851165 or sequence_2_851196_852434

11. beta-ketoacyl-ACP synthase (2), EC 2.3.1.180
   H+ + Acetyl-CoA + Malonyl-acyl-carrierprotein- → CO2 + CoA + Acetoacetyl-ACP  (cytosol)
   Genes: sequence_2_848265_849179

12. Acetyl-CoA:carbon-dioxide ligase (ADP-forming), EC 2.1.3.15
   Acetyl-CoA + Carboxybiotin-carboxyl-carrier protein → Malonyl-CoA + Holo-[carboxylase]  (cytosol)
   Genes: sequence_2_854931_855764 and sequence_2_855797_856723

Genes: sequence_2_854931_855764, sequence_2_855797_856723, sequence_2_485817_487370, sequence_2_848265_849179, sequence_2_850500_851165, sequence_2_851196_852434, sequence_2_849356_850273

Subsystem: fatty acid biosynthesis initiation I